Path2Models BMID000000141259: Benzoate degradation
Organism: Alicycliphilus denitrificans (strain DSM 14773 / CIP 107495 / K601)
34 reactions and 109 genes.
The model assigns no subsystems; reactions are grouped by the KEGG pathway of their KEGG reaction, so a group may be only a fragment of its pathway. Arrows are two-way because the pipeline did not curate directions.

reaction | equation | compartment | EC | gene rule | PMID
Acetyl-CoA:acetyl-CoA C-acetyltransferase | CoA + acetoacetyl-CoA(4-) <=> 2 acetyl-CoA(4-) | intracellular | 2.3.1.16, 2.3.1.9 | Alide2_0131 or Alide2_0157 or Alide2_1166 or Alide2_1511 or Alide2_1672 or Alide2_1838 or Alide2_2374 or Alide2_2456 or Alide2_2952 or Alide2_3219 or Alide2_3245 or Alide2_4115 or Alide2_4176 or Alide2_4259 or Alide2_4336 | -
Succinyl-CoA:acetyl-CoA C-acyltransferase | CoA + 3-oxoadipyl-CoA(5-) <=> acetyl-CoA(4-) + succinyl-CoA(5-) | intracellular | 2.3.1.-, 2.3.1.16, 2.3.1.174 | Alide2_0638 | -
acetaldehyde:NAD+ oxidoreductase (CoA-acetylating) | H(+) + NADH(2-) + acetyl-CoA(4-) <=> CoA + acetaldehyde + NAD(+) | intracellular | 1.2.1.10 | Alide2_0283 or MetaCyc_GHU6_1550_MONOMER or MetaCyc_GHU6_2922_MONOMER or MetaCyc_GHU6_3181_MONOMER or MetaCyc_GHU6_3824_MONOMER or MetaCyc_GHU6_4528_MONOMER or MetaCyc_GHU6_283_MONOMER | -
4-hydroxy-2-oxopentanoate pyruvate-lyase (acetaldehyde-forming) | pyruvate + acetaldehyde <=> 4-hydroxy-2-oxopentanoate | intracellular | 4.1.3.39 | Alide2_0284 or MetaCyc_GHU6_284_MONOMER or MetaCyc_GHU6_522_MONOMER or MetaCyc_GHU6_1726_MONOMER or MetaCyc_GHU6_2532_MONOMER | -
R02601 | H2O + 2-Hydroxy-2,4-pentadienoate <=> 4-hydroxy-2-oxopentanoate | intracellular | 4.2.1.-, 4.2.1.80 | Alide2_0282 or MetaCyc_GHU6_282_MONOMER or MetaCyc_GHU6_523_MONOMER | -
benzene,NADH:oxygene 1,2-oxidoreductase | H(+) + NADH(2-) + benzene + dioxygen <=> cis-1,2-dihydrobenzene-1,2-diol + NAD(+) | intracellular | 1.14.12.3 | Alide2_3869 | -
phenol hydroxylase | H2O + phenol + NAD(+) <=> H(+) + NADH(2-) + benzene + dioxygen | intracellular | 1.14.13.- | Alide2_0270 or Alide2_0271 or Alide2_0272 or Alide2_0273 or Alide2_0274 or Alide2_0275 | -
phenol hydroxylase | H(+) + NADH(2-) + phenol + dioxygen <=> catechol + H2O + NAD(+) | intracellular | 1.14.13.-, 1.14.13.29, 1.14.13.7 | Alide2_0270 or Alide2_0271 or Alide2_0272 or Alide2_0273 or Alide2_0274 or Alide2_0275 | -
Catechol:oxygen 2,3-oxidoreductase (decyclizing) | H(+) + 2-Hydroxymuconate semialdehyde <=> H(+) + catechol + dioxygen | intracellular | 1.13.11.2 | Alide2_0277 or MetaCyc_GHU6_277_MONOMER or MetaCyc_GHU6_4331_MONOMER | -
Catechol:oxygen 1,2-oxidoreductase(decyclizing) | 2 H(+) + cis,cis-muconate <=> catechol + dioxygen | intracellular | 1.13.11.1 | - | -
2,3-dihydroxybenzenesulfonate 2,3-dioxygenase | H2O + 2,3-dihydroxybenzenesulfonate + dioxygen <=> 2 H(+) + (3E)-2-oxohex-3-enedioate + HSO(3)(-) | intracellular | 1.13.11.2 | Alide2_0277 or MetaCyc_GHU6_277_MONOMER or MetaCyc_GHU6_4331_MONOMER | -
R03966 | (3E)-2-oxohex-3-enedioate <=> (3E)-2-oxohex-3-enedioate | intracellular | 5.3.2.-, 5.3.2.6 | Alide2_0287 or Alide2_4448 or MetaCyc_GHU6_287_MONOMER | -
2-Hydroxymuconate semialdehyde:NAD+ 6-oxidoreductase | 2-Hydroxymuconate semialdehyde + H2O + NAD(+) <=> H(+) + NADH(2-) + (3E)-2-oxohex-3-enedioate | intracellular | 1.2.1.-, 1.2.1.32, 1.2.1.85 | Alide2_0280 or MetaCyc_GHU6_280_MONOMER | -
4-Oxalocrotonate carboxy-lyase | H(+) + (3E)-2-oxohex-3-enedioate <=> CO(2) + 2-Hydroxy-2,4-pentadienoate | intracellular | 4.1.1.77 | Alide2_0285 or MetaCyc_GHU6_285_MONOMER | -
2-hydroxymuconate-semialdehyde formylhydrolase | 2-Hydroxymuconate semialdehyde + H2O <=> H(+) + formate + 2-Hydroxy-2,4-pentadienoate | intracellular | 3.7.1.9 | Alide2_0281 or MetaCyc_GHU6_281_MONOMER | -
4-Carboxymuconolactone carboxy-lyase | H(+) + 2-(carboxylatomethyl)-5-oxo-2,5-dihydro-2-furoate(2-) <=> CO(2) + 5-oxo-4,5-dihydro-2-furylacetate | intracellular | 4.1.1.44 | MetaCyc_GHU6_76_MONOMER or MetaCyc_GHU6_3116_MONOMER or MetaCyc_GHU6_3679_MONOMER or MetaCyc_GHU6_4146_MONOMER or MetaCyc_GHU6_4580_MONOMER | -
5-oxo-2,5-dihydrofuran-2-acetate delta3-delat2-isomerase | 5-oxo-2,5-dihydro-2-furylacetate <=> 5-oxo-4,5-dihydro-2-furylacetate | intracellular | 5.3.3.4 | Alide2_3665 or MetaCyc_GHU6_3712_MONOMER | -
4-carboxymethylbut-3-en-4-olide enol-lactonohydrolase | H2O + 5-oxo-4,5-dihydro-2-furylacetate <=> H(+) + 3-oxoadipate | intracellular | 3.1.1.24 | - | -
Succinyl-CoA:3-oxoadipate CoA-transferase | 3-oxoadipate + succinyl-CoA(5-) <=> 3-oxoadipyl-CoA(5-) + succinate(2-) | intracellular | 2.8.3.6 | Alide2_3664 or Alide2_3927 or Alide2_3928 | -
Glutaconyl-1-CoA carboxy-lyase | H(+) + trans-glutaconyl-CoA <=> CO(2) + crotonoyl-CoA(4-) | intracellular | 1.3.8.6, 4.1.1.70 | MetaCyc_GHU6_3542_MONOMER | -
(S)-3-Hydroxybutanoyl-CoA hydro-lyase | H2O + crotonoyl-CoA(4-) <=> (S)-3-hydroxybutanoyl-CoA(4-) | intracellular | 4.2.1.-, 4.2.1.116, 4.2.1.17, 4.2.1.55 | Alide2_0032 or Alide2_1536 or Alide2_1673 or Alide2_2515 or MetaCyc_GHU6_11_MONOMER or MetaCyc_GHU6_32_MONOMER or MetaCyc_GHU6_85_MONOMER or MetaCyc_GHU6_155_MONOMER or MetaCyc_GHU6_180_MONOMER or MetaCyc_GHU6_645_MONOMER or MetaCyc_GHU6_1124_MONOMER or MetaCyc_GHU6_1162_MONOMER or MetaCyc_GHU6_1169_MONOMER or MetaCyc_GHU6_1174_MONOMER or MetaCyc_GHU6_1491_MONOMER or MetaCyc_GHU6_1516_MONOMER or MetaCyc_GHU6_1556_MONOMER or MetaCyc_GHU6_1647_MONOMER or MetaCyc_GHU6_1654_MONOMER or MetaCyc_GHU6_1695_MONOMER or MetaCyc_GHU6_1865_MONOMER or MetaCyc_GHU6_1877_MONOMER or MetaCyc_GHU6_1890_MONOMER or MetaCyc_GHU6_1891_MONOMER or MetaCyc_GHU6_2546_MONOMER or MetaCyc_GHU6_2587_MONOMER or MetaCyc_GHU6_3148_MONOMER or MetaCyc_GHU6_3675_MONOMER or MetaCyc_GHU6_3965_MONOMER or MetaCyc_GHU6_4164_MONOMER or MetaCyc_GHU6_4197_MONOMER or MetaCyc_GHU6_4317_MONOMER or MetaCyc_GHU6_4564_MONOMER | -
(S)-3-Hydroxybutanoyl-CoA:NADP+ oxidoreductase | H(+) + acetoacetyl-CoA(4-) + NADPH <=> (S)-3-hydroxybutanoyl-CoA(4-) + NADP(+) | intracellular | 1.1.1.157, 1.1.1.35 | Alide2_0525 or Alide2_3112 or Alide2_0637 or Alide2_1157 or Alide2_3246 or Alide2_4116 | -
R05582 | H(+) + NADH(2-) + 2-ketocyclohexane-1-carboxyl-CoA <=> 2-hydroxy-cyclohexane-1-carboxyl-CoA + NAD(+) | intracellular | 1.1.1.- | Alide2_4102 | -
pimeloyl-CoA:NAD+ oxidoreductase | H(+) + NADH(2-) + 2,3-didehydropimeloyl-CoA <=> NAD(+) + pimeloyl-CoA(5-) | intracellular | 1.3.1.62 | Alide2_1171 | -
R05592 | H2O + 2-ketocyclohexane-1-carboxyl-CoA <=> H(+) + pimeloyl-CoA(5-) | intracellular | 3.1.2.- | Alide2_4103 | -
Protocatechuate:oxygen 3,4-oxidoreductase (decyclizing) | 2 H(+) + 3-carboxy-cis,cis-muconate(3-) <=> 3,4-dihydroxybenzoate + dioxygen | intracellular | 1.13.11.3 | - | -
2-pyrone-4,6-dicarboxylate lactonohydrolase | H(+) + (1E)-4-oxobut-1-ene-1,2,4-tricarboxylate <=> 2-oxo-2H-pyran-4,6-dicarboxylate + H2O | intracellular | 3.1.1.57 | Alide2_4515 | -
4-carboxy-4-hydroxy-2-oxoadipate oxaloacetate-lyase (pyruvate-forming) | pyruvate + oxaloacetate <=> 2-hydroxy-4-oxobutane-1,2,4-tricarboxylate | intracellular | 4.1.3.17, 4.1.3.- | Alide2_3160 | -
4-hydroxy-4-methyl-2-oxoglutarate pyruvate-lyase (pyruvate-forming) | 2 pyruvate <=> 4-hydroxy-4-methyl-2-oxoglutarate(2-) | intracellular | 4.1.3.17 | Alide2_3160 | -
R05619 | AH2 + cyclohex-1-ene-1-carboxyl-CoA <=> cyclohexane-1-carboxyl-CoA + an oxidized electron acceptor | intracellular | 1.3.-.- | Alide2_4104 or MetaCyc_GHU6_4156_MONOMER | -
R05620 | diphosphate(3-) + AMP + cyclohexane-1-carboxyl-CoA <=> CoA + ATP + cyclohexanecarboxylate | intracellular | 6.2.1.- | Alide2_4105 | -
2,5-Dihydro-5-oxofuran-2-acetate lyase (decyclizing) | H(+) + cis,cis-muconate <=> 5-oxo-2,5-dihydro-2-furylacetate | intracellular | 5.5.1.1 | - | -
4-Hydroxybenzoyl-CoA hydrolase | H2O + 4-hydroxybenzoyl-CoA(4-) <=> H(+) + CoA + 4-hydroxybenzoate | intracellular | 3.1.2.23 | MetaCyc_GHU6_3240_MONOMER | -
2-Carboxy-2,5-dihydro-5-oxofuran-2-acetate lyase (decyclizing) | H(+) + 3-carboxy-cis,cis-muconate(3-) <=> 2-(carboxylatomethyl)-5-oxo-2,5-dihydro-2-furoate(2-) | intracellular | 5.5.1.2 | - | -